One subsystem of D. longicatena H1 (complicatedZ/CGP), a genome-scale metabolic model of an organism or community that the file does not name: 4 reactions and 2 genes.
The model file names no subsystems; reactions are grouped by the subsystem or pathway that their identifiers have in BiGG, VMH, KEGG or MetaCyc, so a group may be only a fragment of its pathway.

reaction | equation | compartment | EC | gene rule | PMID
sn-Glycero-3-phosphocholine glycerophosphohydrolase | H2O + Glycerophosphocholine → H+ + Glycerol-3-phosphate + Choline | cytosol | 3.1.4.2, 3.1.4.46 | AJKBPMOI_02284 | -
sn-Glycerol-3-phosphate:NADP+ 2-oxidoreductase | NADP + Glycerol-3-phosphate ⇌ NADPH + H+ + Glycerone-phosphate | cytosol | 1.1.1.94 | AJKBPMOI_01275 | -
sn-Glycerol-3-phosphate:NAD+ 2-oxidoreductase | NAD + Glycerol-3-phosphate ⇌ NADH + H+ + Glycerone-phosphate | cytosol | 1.1.1.8, 1.1.1.94 | AJKBPMOI_01275 | -
sn-Glycero-3-phosphoethanolamine glycerophosphohydrolase | H2O + Glycerophosphoethanolamine → H+ + Glycerol-3-phosphate + Aminoethanol | cytosol | 3.1.4.2, 3.1.4.46 | AJKBPMOI_02284 | -

Genes: AJKBPMOI_01275, AJKBPMOI_02284

Subsystem: Glycerophospholipid metabolism